NAD Metabolism in Citrobacter freundii CFNIH1
Subsystem of EMBL GEMs Citrobacter freundii CFNIH1, a genome-scale metabolic model of Citrobacter freundii CFNIH1. It holds 4 reactions and 3 genes.
The model file names no subsystems; reactions are grouped by the subsystem or pathway that their identifiers have in BiGG, VMH, KEGG or MetaCyc, so a group may be only a fragment of its pathway.

reaction | equation | compartment | EC | gene rule | PMID
NMN synthetase | H+ + Nicotinamide + 5-Phospho-alpha-D-ribose 1-diphosphate => NMN + Diphosphate | cytosol | 2.4.2.12 | WP_038634794.1 | -
Nicotinamide ribonucleotide phosphohydrolase | H2O + NMN => Phosphate + N Ribosylnicotinamide C11H15N2O5 | cytosol | 3.1.3.5 | WP_038636042.1 or WP_038638897.1 | -
Nucleotide phosphatase | H+ + Nicotinate + Alpha-D-Ribose 1-phosphate => Phosphate + Nicotinate D-ribonucleoside | cytosol | 2.4.2.1 | - | -
Nicotinate D-ribonucleotide synthase (ATP) | ATP + Nicotinate D-ribonucleoside => ADP + H+ + Nicotinate D-ribonucleotide | cytosol | 2.7.1.173 | WP_038636042.1 or WP_038638897.1 | -